One subsystem of SRR9205961.asm1 (Gibbons-Lab/2021_microbiome_course_data), a genome-scale metabolic model of an organism or community that the file does not name: 4 reactions and 3 genes.
The model file names no subsystems; reactions are grouped by the subsystem or pathway that their identifiers have in BiGG, VMH, KEGG or MetaCyc, so a group may be only a fragment of its pathway.

- Geranylgeranyl diphosphate + Isopentenyl diphosphate → All trans Pentaprenyl diphosphate + Diphosphate in the cytosol. Geranylgeranyltranstransferase (EC 2.5.1.81), encoded by k141_61_195 or k141_62_117.
- Isopentenyl diphosphate + All trans Pentaprenyl diphosphate → All trans Hexaprenyl diphosphate + Diphosphate in the cytosol. Trans pentaprenyltranstransferase (EC 2.5.1.-), encoded by k141_61_195.
- 2-C-methyl-D-erythritol 2,4-cyclodiphosphate + Reduced ferredoxin + H+ ⇌ Oxidized ferredoxin + 1-hydroxy-2-methyl-2-(E)-butenyl 4-diphosphate + H2O in the cytosol. MECDPDH4E, encoded by k141_62_126.
- 2-C-methyl-D-erythritol 2,4-cyclodiphosphate + NADPH → 1-hydroxy-2-methyl-2-(E)-butenyl 4-diphosphate + H2O + NADP+ in the cytosol. 2C-methyl-D-erythritol 2,4 cyclodiphosphate dehydratase, encoded by k141_62_126.

Genes: k141_61_195, k141_62_117, k141_62_126

Subsystem: Terpenoid backbone biosynthesis